Citric acid cycle in Parabacteroides gordonii DSM 23371
Subsystem of AGORA 1.03 Parabacteroides gordonii DSM 23371, a genome-scale metabolic model of Parabacteroides gordonii DSM 23371. It holds 17 reactions and 21 genes.

1. Aconitase (ACONT), EC 4.2.1.3
   Citrate ⇌ Isocitrate  (cytosol)
   Genes: unknown gene and g.207225.CDS.66 and unknown genes

2. aconitase (half-reaction B, Isocitrate hydro-lyase) (ACONTb), EC 4.2.1.3
   cis-Aconitate + Water ⇌ Isocitrate  (cytosol)
   Genes: g.207225.CDS.66 and unknown gene

3. aconitase (half-reaction A, Citrate hydro-lyase) (ACONTa), EC 4.2.1.3
   Citrate ⇌ cis-Aconitate + Water  (cytosol)
   Genes: unknown gene and g.207225.CDS.66

4. Oxaloacetate synthase, reversible (OAASr)
   Citrate + Coenzyme A + proton ⇌ Acetyl-CoA + Water + Oxaloacetate  (cytosol)
   Genes: g.207225.CDS.184 or g.207225.CDS.1553

5. Malate Dehydrogenase (MDH), EC 1.1.1.299, 1.1.1.37
   (S)-malate(2-) + Nicotinamide adenine dinucleotide ⇌ proton + Nicotinamide adenine dinucleotide - reduced + Oxaloacetate  (cytosol)
   Genes: (g.207225.CDS.4557 or g.207225.CDS.439) or (g.207225.CDS.4557 or g.207225.CDS.439)

6. ITP oxaloacetate carboxy lyase adding ITP phosphoenolpyruvate forming, irreversible (OAACLi)
   ITP(3-) + Oxaloacetate → carbon dioxide + IDP(3-) + Phosphoenolpyruvate  (cytosol)
   Genes: g.207225.CDS.992

7. phosphoenolpyruvate carboxykinase (PPCKr)
   ATP + Oxaloacetate ⇌ ADP + carbon dioxide + Phosphoenolpyruvate  (cytosol)
   Genes: g.207225.CDS.2031

8. pyruvate carboxylase (PC), EC 6.4.1.1
   ATP + Bicarbonate + pyruvate → ADP + proton + Oxaloacetate + hydrogenphosphate  (cytosol)
   Genes: g.207225.CDS.4836 or g.207225.CDS.4145

9. succinate dehyrdogenase (SUCD4)
   Flavin adenine dinucleotide reduced + Ubiquinone-8 ⇌ Flavin adenine dinucleotide oxidized + Ubiquinol-8  (cytosol)
   Genes: g.207225.CDS.1624 and g.207225.CDS.1131

10. fumarate reductase (FRD2)
   Fumarate + Menaquinol 8 → Menaquinone 8 + Succinate  (cytosol)
   Genes: g.207225.CDS.1131 or (g.207225.CDS.1624 and g.207225.CDS.1131)

11. succinate dehydrogenase (SUCD1), EC 1.3.5.1
   Flavin adenine dinucleotide oxidized + Succinate ⇌ Flavin adenine dinucleotide reduced + Fumarate  (cytosol)
   Genes: unknown gene and g.207225.CDS.1131 and g.207225.CDS.1624

12. fumarate reductase (FRD3), EC 1.3.99.1
   2-Demethylmenaquinol 8 + Fumarate → 2-Demethylmenaquinone 8 + Succinate  (cytosol)
   Genes: g.207225.CDS.1131 or (g.207225.CDS.1624 and g.207225.CDS.1131)

13. succinate dehydrogenase (irreversible) (SUCDi)
   Ubiquinone-8 + Succinate → Fumarate + Ubiquinol-8  (cytosol)
   Genes: g.207225.CDS.1131 or (g.207225.CDS.1131 and g.207225.CDS.1624)

14. fumarate reductase (FRD7)
   Fumarate + Ubiquinol-8 → Ubiquinone-8 + Succinate  (cytosol)

15. succinyl-CoA synthetase (ADP-forming) (SUCOAS), EC 6.2.1.5
   ATP + Coenzyme A + Succinate ⇌ ADP + hydrogenphosphate + Succinyl-CoA  (cytosol)
   Genes: g.207225.CDS.624 and g.207225.CDS.736

16. 2-oxoglutarate synthase (rev) (OOR2r)
   carbon dioxide + Reduced ferredoxin + Succinyl-CoA ⇌ 2-Oxoglutarate + Coenzyme A + Oxidized ferredoxin + proton  (cytosol)
   Genes: (g.207225.CDS.2689 or g.207225.CDS.2250) or g.207225.CDS.2780 or (g.207225.CDS.2499 or g.207225.CDS.2554) or g.207225.CDS.2157

17. Fumarase (FUM), EC 4.2.1.2
   Fumarate + Water ⇌ (S)-malate(2-)  (cytosol)
   Genes: g.207225.CDS.1822 or g.207225.CDS.4556

Genes: g.207225.CDS.66, g.207225.CDS.1131, g.207225.CDS.1624, g.207225.CDS.1822, g.207225.CDS.4556, g.207225.CDS.4557, g.207225.CDS.439, g.207225.CDS.992, g.207225.CDS.184, g.207225.CDS.1553, g.207225.CDS.2689, g.207225.CDS.2250, g.207225.CDS.2780, g.207225.CDS.2499, g.207225.CDS.2554, g.207225.CDS.2157, g.207225.CDS.4836, g.207225.CDS.4145, g.207225.CDS.2031, g.207225.CDS.624, g.207225.CDS.736